One subsystem of IAI1 (AuReMe/MeneVal), a genome-scale metabolic model of an organism or community that the file does not name: 3 reactions and 5 genes.

reaction | equation | compartment | EC | gene rule | PMID
D-sorbitol 2-dehydrogenase | D-sorbitol + NAD+ <-> keto-D-fructose + NADH + H+ | cytosol | - | (ECIAI1_2598) or (ECIAI1_1837) or (ECIAI1_1839) | -
RXN-14515 | keto-D-fructose -> β-D-fructofuranose | cytosol | - | - | -
manno(fructo)kinase | β-D-fructofuranose + ATP -> H+ + β-D-fructofuranose 6-phosphate + ADP | cytosol | - | (ECIAI1_2427) or (ECIAI1_0394) | -

Subsystem: D-sorbitol degradation I